Arginine and proline metabolism in [Clostridium] sp. CAG:411 (metagenomic species pangenome msp_0321)
Subsystem of Gut microbiome atlas model msp_0321, a genome-scale metabolic model of [Clostridium] sp. CAG:411 (metagenomic species pangenome msp_0321). It holds 25 reactions.
The model file names no subsystems; reactions are grouped by the subsystem or pathway that their identifiers have in BiGG, VMH, KEGG or MetaCyc, so a group may be only a fragment of its pathway.

1. L-Arginine iminohydrolase (rxn00395), EC 3.5.3.6
   H2O + L-Arginine → NH3 + Citrulline  (cytosol)

2. L-Arginine,NADPH:oxygen oxidoreductase (nitric-oxide-forming) (rxn14058), EC 1.14.13.39
   3 NADPH + 4 O2 + 2 L-Arginine + 3 H+ ⇌ 4 H2O + 3 NADP + 2 Citrulline + 2 NO  (cytosol)

3. L-Arginine carboxy-lyase (rxn00405), EC 4.1.1.19
   L-Arginine + H+ → CO2 + Agmatine  (cytosol)

4. Agmatine amidinohydrolase (rxn00858), EC 3.5.3.11
   H2O + Agmatine → Urea + Putrescine  (cytosol)

5. Urea:carbon-dioxide ligase (ADP-forming) (rxn00560), EC 6.3.4.6
   ATP + Urea + H2CO3 → ADP + Phosphate + H+ + Allophanate  (cytosol)

6. Urea-1-carboxylate amidohydrolase (rxn00002), EC 3.5.1.54
   H2O + 3 H+ + Allophanate → 2 CO2 + 2 NH3  (cytosol)

7. Acetyl-CoA:alkane-alpha,omega-diamine N-acetyltransferase (rxn00855), EC 2.3.1.57
   Acetyl-CoA + Putrescine → CoA + H+ + N-Acetylputrescine  (cytosol)

8. N-Carbamoylputrescine amidohydrolase (rxn00853), EC 3.5.1.53
   H2O + 2 H+ + N-Carbamoylputrescine → CO2 + NH3 + Putrescine  (cytosol)

9. N2-Acetyl-L-ornithine:2-oxoglutarate aminotransferase (rxn01637), EC 2.6.1.11
   2-Oxoglutarate + N-Acetylornithine ⇌ L-Glutamate + 2-Acetamido-5-oxopentanoate  (cytosol)

10. ATP:L-glutamate 5-phosphotransferase (rxn00179), EC 2.7.2.11
   ATP + L-Glutamate + H+ ⇌ ADP + L-Glutamyl 5-phosphate  (cytosol)

11. L-Glutamate-5-semialdehyde:NADP+ 5-oxidoreductase (phosphorylationg) (rxn02373), EC 1.2.1.41
   NADP + Phosphate + L-Glutamate5-semialdehyde ⇌ NADPH + L-Glutamyl 5-phosphate  (cytosol)

12. Acetyl-CoA:L-glutamate N-acetyltransferase (rxn00192), EC 2.3.1.1
   Acetyl-CoA + L-Glutamate → CoA + H+ + N-Acetyl-L-glutamate  (cytosol)

13. N2-Acetyl-L-ornithine:L-glutamate N-acetyltransferase (rxn01636), EC 2.3.1.35
   L-Glutamate + N-Acetylornithine ⇌ Ornithine + N-Acetyl-L-glutamate  (cytosol)

14. L-Ornithine carboxy-lyase (rxn00470), EC 4.1.1.17
   Ornithine + H+ → CO2 + Putrescine  (cytosol)

15. L-Ornithine ammonia-lyase(cyclizing) (rxn00471), EC 4.3.1.12
   Ornithine → NH3 + H+ + L-Proline  (cytosol)

16. L-Proline:NAD+ 5-oxidoreductase (rxn00929), EC 1.5.1.2
   NAD + L-Proline ⇌ NADH + H+ + 1-Pyrroline-5-carboxylate  (cytosol)

17. L-Proline:NADP+ 5-oxidoreductase (rxn00931), EC 1.5.1.2
   NADP + L-Proline ⇌ NADPH + H+ + 1-Pyrroline-5-carboxylate  (cytosol)

18. Carbamoyl-phosphate:L-ornithine carbamoyltransferase (rxn01019), EC 2.1.3.3
   Ornithine + Carbamoylphosphate → Phosphate + 2 H+ + Citrulline  (cytosol)

19. ATP:N-acetyl-L-glutamate 5-phosphotransferase (rxn01917), EC 2.7.2.8
   ATP + H+ + N-Acetyl-L-glutamate ⇌ ADP + n-acetylglutamyl-phosphate  (cytosol)

20. N-Acetyl-L-glutamate-5-semialdehyde:NADP+ 5-oxidoreductase (rxn02465), EC 1.2.1.38
   NADP + Phosphate + 2-Acetamido-5-oxopentanoate ⇌ NADPH + n-acetylglutamyl-phosphate  (cytosol)

21. Creatinine iminohydrolase (rxn02090), EC 3.5.4.21
   H2O + H+ + Creatinine → NH3 + N-Methylhydantoin  (cytosol)

22. N-Methylimidazolidine-2,4-dione amidohydrolase (ATP-hydrolysing) (rxn02281), EC 3.5.2.14
   2 H2O + ATP + N-Methylhydantoin → ADP + Phosphate + 2 H+ + N-Carbamoylsarcosine  (cytosol)

23. 4-Guanidinobutanamide amidohydrolase (rxn02275), EC 3.5.1.4
   H2O + 4-Guanidinobutanamide → NH3 + 4-Guanidinobutanoate  (cytosol)

24. trans-4-Hydroxy-L-proline:NAD+ 5-oxidoreductase (rxn02356), EC 1.5.1.2, 1.5.1.12
   NAD + trans-4-Hydroxy-L-proline ⇌ NADH + H+ + 3-Hydroxy-L-1-pyrroline-5-carboxylate  (cytosol)

25. trans-4-Hydroxy-L-proline:NADP+ 5-oxidoreductase (rxn02358), EC 1.5.1.2, 1.5.1.12
   NADP + trans-4-Hydroxy-L-proline ⇌ NADPH + H+ + 3-Hydroxy-L-1-pyrroline-5-carboxylate  (cytosol)